Pathway: Monobactam biosynthesis - Synechocystis sp. PCC 6803 GT-I
KEGG pathway syt00261
Organism: Synechocystis sp. PCC 6803 GT-I (Prokaryotes > Bacteria > Cyanobacteriota > Synechocystis)
Projected from a reference pathway through KEGG orthologs, so not all of it need apply to this organism.
Class: Metabolism > Biosynthesis of other secondary metabolites

## Reactions
L-Aspartate => 4-Phospho-L-aspartate. ATP + L-Aspartate <=> ADP + 4-Phospho-L-aspartate (R00480, EC 2.7.2.4). Catalysed by aspartate kinase: lysC (SYNGTI_2971).
Sulfate => Adenylyl sulfate. ATP + Sulfate <=> Diphosphate + Adenylyl sulfate (R00529, EC 2.7.7.4). Catalysed by sulfate adenylyltransferase: met3 (SYNGTI_1760).
Pyruvate + L-Aspartate 4-semialdehyde => (2S,4S)-4-Hydroxy-2,3,4,5-tetrahydrodipicolinate. L-Aspartate 4-semialdehyde + Pyruvate <=> (2S,4S)-4-Hydroxy-2,3,4,5-tetrahydrodipicolinate + H2O (R10147, EC 4.3.3.7). Catalysed by 4-hydroxy-tetrahydrodipicolinate synthase: dapA (SYNGTI_2906).
(2S,4S)-4-Hydroxy-2,3,4,5-tetrahydrodipicolinate => 2,3,4,5-Tetrahydrodipicolinate. 2,3,4,5-Tetrahydrodipicolinate + NAD+ + H2O <=> (2S,4S)-4-Hydroxy-2,3,4,5-tetrahydrodipicolinate + NADH + H+ (R04198, EC 1.17.1.8). Catalysed by 4-hydroxy-tetrahydrodipicolinate reductase: dapB (SYNGTI_0066).
(2S,4S)-4-Hydroxy-2,3,4,5-tetrahydrodipicolinate => 2,3,4,5-Tetrahydrodipicolinate. 2,3,4,5-Tetrahydrodipicolinate + NADP+ + H2O <=> (2S,4S)-4-Hydroxy-2,3,4,5-tetrahydrodipicolinate + NADPH + H+ (R04199, EC 1.17.1.8). Catalysed by 4-hydroxy-tetrahydrodipicolinate reductase: dapB.

## Other genes on the map
asd (SYNGTI_2905): aspartate beta-semialdehyde dehydrogenase [K00133; EC 1.2.1.11]
